Exchange and demand reactions in Eggerthella sinensis
Subsystem of 242230.3 (emmamglass/ProbioticsAndWomensHealth), a genome-scale metabolic model of Eggerthella sinensis. It holds 49 reactions.

Boundary reactions, extracellular, both ways: PAN; L-Leucine; Ca2+; L-Valine; Mg; L-Phenylalanine; Adenosine; Citrate; Cl-; L-Histidine; Na+; Pyridoxol; Tetrathionate; Thiamin; Oxaloacetate; K+; L-Proline; Thyminose; L-Glutamate; L-Methionine; L-Tryptophan; Co2+; Mn2+; BIOT; L-Tyrosine; Folate; Riboflavin; Citrulline; Phosphate; Fe2+; H2O; H+; methymenaquinol 7; D-mannose-6-phosphate; Sulfite; L-Alanine; L-Arginine; L-Asparagine; L-Aspartate; L-Cysteine; L-Glutamine; Glycine; L-Isoleucine; L-Lysine; L-Serine; L-Threonine; D-Glucose; Siroheme.

Boundary reactions, cytosol, leaves the system: Biomass.